# Propanoate metabolism - Helicobacter pylori J99
KEGG pathway hpj00640
Organism: Helicobacter pylori J99 (Prokaryotes > Bacteria > Campylobacterota > Helicobacter)
Genes are placed on KEGG's reference pathway by orthology. The organism may not use every step.
Class: Metabolism > Carbohydrate metabolism

[Reactions]
(Z)-But-2-ene-1,2,3-tricarboxylate <=> (2S,3R)-3-Hydroxybutane-1,2,3-tricarboxylate. (2S,3R)-3-Hydroxybutane-1,2,3-tricarboxylate <=> (Z)-But-2-ene-1,2,3-tricarboxylate + H2O (R04425, EC 4.2.1.99). Catalysed by aconitate hydratase 2 / 2-methylisocitrate dehydratase: acnB (jhp_0716).
Propanoyl-CoA => 2-Oxobutanoate. 2 Oxidized ferredoxin + 2-Oxobutanoate + CoA <=> 2 Reduced ferredoxin + Propanoyl-CoA + CO2 + 2 H+ (R01199, EC 1.2.7.1). Catalysed by pyruvate ferredoxin oxidoreductase alpha subunit: porA (jhp_1037); pyruvate ferredoxin oxidoreductase beta subunit: porB (jhp_1038); pyruvate ferredoxin oxidoreductase delta subunit: porD (jhp_1036); pyruvate ferredoxin oxidoreductase gamma subunit: porG (jhp_1035).
Propanoyl phosphate <=> Propanoyl-CoA. Propanoyl-CoA + Orthophosphate <=> Propanoyl phosphate + CoA (R00921, EC 2.3.1.8). Catalysed by phosphate acetyltransferase: pta (jhp_0841).
Propanoate <=> Propanoyl phosphate. ATP + Propanoate <=> ADP + Propanoyl phosphate (R01353, EC 2.7.2.1). Catalysed by acetate kinase: ackA (jhp_0840).
Acetyl-CoA => Malonyl-CoA. ATP + Acetyl-CoA + HCO3- <=> ADP + Orthophosphate + Malonyl-CoA (R00742, EC 6.4.1.2). Catalysed by acetyl-CoA carboxylase, biotin carboxylase subunit: accC (jhp_1011); acetyl-CoA carboxylase carboxyl transferase subunit alpha: accA (jhp_0504); acetyl-CoA carboxylase carboxyl transferase subunit beta: accD (jhp_0884); acetyl-CoA carboxylase biotin carboxyl carrier protein: accB (jhp_1010).

[Compounds on the reference map, across all species]
Acetyl-CoA; Succinate; Thiamin diphosphate; Malonyl-CoA; Succinyl-CoA; beta-Alanine; Propanoyl-CoA; 2-Oxobutanoate; Glycerone phosphate; Propanoate; (S)-Lactate; 3-Oxopropanoate; (S)-Lactaldehyde; Propanal; Acrylic acid; Methylglyoxal; Propane-1,2-diol; (S)-Methylmalonyl-CoA; Propynoate; Lactoyl-CoA; Propenoyl-CoA; 3-Hydroxypropanoate; (R)-Methylmalonyl-CoA; Methylmalonate; 2-Methylcitrate; beta-Alanyl-CoA; Propanoyl phosphate; (Z)-But-2-ene-1,2,3-tricarboxylate; (2S,3R)-3-Hydroxybutane-1,2,3-tricarboxylate; Hydroxyacetone; 3-Hydroxypropionyl-CoA; Propane-1-ol; Propionyladenylate; 2-Hydroxybutanoic acid; 3-Oxopropionyl-CoA; (S)-Methylmalonate semialdehyde; Enzyme N6-(lipoyl)lysine; Enzyme N6-(dihydrolipoyl)lysine; 2-(alpha-Hydroxypropyl)thiamine diphosphate; Enzyme N6-(S-propyldihydrolipoyl)lysine; 2-Methyl-trans-aconitate

[Related pathways]
Glycolysis / Gluconeogenesis; Citrate cycle (TCA cycle); Glycine, serine and threonine metabolism; Cysteine and methionine metabolism; Valine, leucine and isoleucine degradation; beta-Alanine metabolism; Pyruvate metabolism; Pantothenate and CoA biosynthesis
